Methionine Metabolism in Clostridium sp.
Subsystem of Clostridium sp. L2-50 (cgj-tang/MAMBO_MCMC_run), a genome-scale metabolic model of Clostridium sp.. It holds 7 reactions and 9 genes.
The model file names no subsystems; reactions are grouped by the subsystem or pathway that their identifiers have in BiGG, VMH, KEGG or MetaCyc, so a group may be only a fragment of its pathway.

- O-Acetyl-L-homoserine + Hydrogen sulfide -> acetate + proton + L-homocysteine in the cytosol. O-acetylhomoserine (thiol)-lyase (EC 2.5.1.49), encoded by 411489.7.peg.1156 or 411489.7.peg.259 or 411489.7.peg.964.
- L-homoserine + Succinyl-CoA -> Coenzyme A + O-Succinyl-L-homoserine in the cytosol. homoserine O-succinyltransferase (EC 2.3.1.46), encoded by 0000000.0.peg.2421.
- Hydrogen sulfide + O-Succinyl-L-homoserine -> proton + L-homocysteine + Succinate in the cytosol. O-succinylhomoserine lyase (H2S), irreversible (EC 4.2.99.9), encoded by 411489.7.peg.2220.
- Water + O-Succinyl-L-homoserine <-> 2-Oxobutanoate + proton + Ammonium + Succinate in the cytosol. O-succinylhomoserine lyase (elimination), reversible (EC 4.2.99.9), encoded by 0000000.0.peg.2220.
- ATP + Water + L-methionine -> S-Adenosyl-L-methionine + hydrogenphosphate + Diphosphate in the cytosol. methionine adenosyltransferase (EC 1.1.1.40), encoded by 0000000.0.peg.218 or 0000000.0.peg.507.
- O-Acetyl-L-homoserine + L-cysteine -> acetate + L-cystathionine + proton in the cytosol. O-Acetyl-L-homoserine succinate-lyase (adding cysteine) (EC 2.5.1.48), encoded by 411489.7.peg.2220.
- S-Ribosyl-L-homocysteine -> 4,5-dihydroxy-2,3-pentanedione + L-homocysteine in the cytosol. S-ribosylhomocysteine cleavage enzyme (EC 4.4.1.21), encoded by 0000000.0.peg.590.

Genes: 411489.7.peg.1156, 411489.7.peg.259, 411489.7.peg.964, 0000000.0.peg.2421, 0000000.0.peg.218, 0000000.0.peg.507, 411489.7.peg.2220, 0000000.0.peg.590, 0000000.0.peg.2220